Pathway: Carbon metabolism - Bactrocera oleae (olive fruit fly)
KEGG pathway bod01200
Organism: Bactrocera oleae (olive fruit fly) (Eukaryotes > Animals > Insects > Diptera)
The steps and any description are KEGG's general ones. This genome's genes are matched to them by orthology.
Class: Pathway map

Carbon metabolism is the most basic aspect of life. This map presents an overall view of central carbon metabolism, where the number of carbons is shown for each compound denoted by a circle, excluding a cofactor (CoA, CoM, THF, or THMPT) that is replaced by an asterisk. The map contains carbon utilization pathways of glycolysis (map00010), pentose phosphate pathway (map00030), and citrate cycle (map00020), and six known carbon fixation pathways (map00710 and map00720) as well as some pathways of methane metabolism (map00680). The six carbon fixation pathways are: (1) reductive pentose phosphate cycle (Calvin cycle) in plants and cyanobacteria that perform oxygenic photosynthesis, (2) reductive citrate cycle in photosynthetic green sulfur bacteria and some chemolithoautotrophs, (3) 3-hydroxypropionate bi-cycle in photosynthetic green nonsulfur bacteria, two variants of 4-hydroxybutyrate pathways in Crenarchaeota called (4) hydroxypropionate-hydroxybutyrate cycle and (5) dicarboxylate-hydroxybutyrate cycle, and (6) reductive acetyl-CoA pathway in methanogenic bacteria.

Pentose phosphate pathway (Pentose phosphate cycle) (module M00004, complete in this genome):
1. beta-D-Glucose 6-phosphate => D-Glucono-1,5-lactone 6-phosphate. beta-D-Glucose 6-phosphate + NADP+ <=> D-Glucono-1,5-lactone 6-phosphate + NADPH + H+ (R02736, EC 1.1.1.363, 1.1.1.49). Catalysed by glucose-6-phosphate 1-dehydrogenase: Zw (106618867). Alternatively: beta-D-Glucose 6-phosphate + NAD+ <=> D-Glucono-1,5-lactone 6-phosphate + NADH + H+ (R10907, EC 1.1.1.363). Catalysed by glucose-6-phosphate 1-dehydrogenase: Zw.
2. D-Glucono-1,5-lactone 6-phosphate => 6-Phospho-D-gluconate. D-Glucono-1,5-lactone 6-phosphate + H2O <=> 6-Phospho-D-gluconate (R02035, EC 3.1.1.31). Catalysed by 6-phosphogluconolactonase: Pgls (106619386).
3. 6-Phospho-D-gluconate => D-Ribulose 5-phosphate. 6-Phospho-D-gluconate + NADP+ <=> D-Ribulose 5-phosphate + CO2 + NADPH + H+ (R01528, EC 1.1.1.44). Catalysed by 6-phosphogluconate dehydrogenase: Pgd (106626188). Alternatively: 6-Phospho-D-gluconate + NAD+ <=> D-Ribulose 5-phosphate + CO2 + NADH + H+ (R10221, EC 1.1.1.343). Catalysed by 6-phosphogluconate dehydrogenase: Pgd.
4. D-Ribulose 5-phosphate <=> D-Xylulose 5-phosphate (R01529, EC 5.1.3.1). Catalysed by ribulose-phosphate 3-epimerase: Rpe (106619016).
5. From the product of step 3: D-Ribulose 5-phosphate <=> D-Ribose 5-phosphate. D-Ribose 5-phosphate <=> D-Ribulose 5-phosphate (R01056, EC 5.3.1.6). Catalysed by ribose 5-phosphate isomerase A: Rpi (106625077).
6. D-Ribose 5-phosphate + D-Xylulose 5-phosphate <=> Sedoheptulose 7-phosphate + D-Glyceraldehyde 3-phosphate. Sedoheptulose 7-phosphate + D-Glyceraldehyde 3-phosphate <=> D-Ribose 5-phosphate + D-Xylulose 5-phosphate (R01641, EC 2.2.1.1). Catalysed by transketolase: 106617446, 106624639.
7. Sedoheptulose 7-phosphate + D-Glyceraldehyde 3-phosphate <=> D-Erythrose 4-phosphate + D-Fructose 6-phosphate (R08575, EC 2.2.1.2). Catalysed by transaldolase: Taldo (106617555).
8. D-Erythrose 4-phosphate + D-Xylulose 5-phosphate <=> D-Fructose 6-phosphate + D-Glyceraldehyde 3-phosphate. D-Fructose 6-phosphate + D-Glyceraldehyde 3-phosphate <=> D-Erythrose 4-phosphate + D-Xylulose 5-phosphate (R01067, EC 2.2.1.1). Catalysed by transketolase: 106617446, 106624639.
9. D-Fructose 6-phosphate <=> alpha-D-Glucose 6-phosphate. alpha-D-Glucose 6-phosphate <=> D-Fructose 6-phosphate (R13199, EC 5.3.1.9). Catalysed by glucose-6-phosphate isomerase: Pgi (106618641).
10. alpha-D-Glucose 6-phosphate <=> beta-D-Glucose 6-phosphate (R02739, EC 5.3.1.9). Catalysed by glucose-6-phosphate isomerase: Pgi.

Glycolysis (Embden-Meyerhof pathway), glucose => pyruvate (module M00001, complete in this genome):
1. alpha-D-Glucose => alpha-D-Glucose 6-phosphate. ATP + alpha-D-Glucose <=> ADP + alpha-D-Glucose 6-phosphate (R01786, EC 2.7.1.1). Catalysed by hexokinase: 106616203, Hex-A (106621339), Hex-C (106624935). Alternatively: alpha-D-Glucose + ADP <=> alpha-D-Glucose 6-phosphate + AMP (R09085, EC 2.7.1.147). Catalysed by ADP-dependent glucokinase: 106621546.
2. alpha-D-Glucose 6-phosphate <=> D-Fructose 6-phosphate. Reaction R13199 (Pgi), as in step 9 of module M00004.
3. D-Fructose 6-phosphate => D-Fructose 1,6-bisphosphate. ATP + D-Fructose 6-phosphate <=> ADP + D-Fructose 1,6-bisphosphate (R00756, EC 2.7.1.11). Catalysed by 6-phosphofructokinase 1: 106616195, Pfk (106623065).
4. D-Fructose 1,6-bisphosphate <=> Glycerone phosphate + D-Glyceraldehyde 3-phosphate (R01068, EC 4.1.2.13). Catalysed by fructose-bisphosphate aldolase, class I: Ald1 (106614371), 106616200, 106625110.
5. Glycerone phosphate <=> D-Glyceraldehyde 3-phosphate. D-Glyceraldehyde 3-phosphate <=> Glycerone phosphate (R01015, EC 5.3.1.1). Catalysed by triosephosphate isomerase (TIM): Tpi (106616257).
6. D-Glyceraldehyde 3-phosphate <=> 3-Phospho-D-glyceroyl phosphate. D-Glyceraldehyde 3-phosphate + Orthophosphate + NAD+ <=> 3-Phospho-D-glyceroyl phosphate + NADH + H+ (R01061, EC 1.2.1.12). Catalysed by glyceraldehyde 3-phosphate dehydrogenase (phosphorylating): Gapdh2 (106614277), 106617017, 106620310.
7. 3-Phospho-D-glyceroyl phosphate <=> 3-Phospho-D-glycerate. ATP + 3-Phospho-D-glycerate <=> ADP + 3-Phospho-D-glyceroyl phosphate (R01512, EC 2.7.2.3). Catalysed by phosphoglycerate kinase: Pgk (106617127).
8. 3-Phospho-D-glycerate <=> 2-Phospho-D-glycerate. 2-Phospho-D-glycerate <=> 3-Phospho-D-glycerate (R01518, EC 5.4.2.11). Catalysed by 2,3-bisphosphoglycerate-dependent phosphoglycerate mutase: Pglym78 (106618783), 106618786, 106618966.
9. 2-Phospho-D-glycerate <=> Phosphoenolpyruvate. 2-Phospho-D-glycerate <=> Phosphoenolpyruvate + H2O (R00658, EC 4.2.1.11). Catalysed by enolase 1/2/3: 106616752, 106625102.
10. Phosphoenolpyruvate => Pyruvate. ATP + Pyruvate <=> ADP + Phosphoenolpyruvate (R00200, EC 2.7.1.40). Catalysed by pyruvate kinase: 106616429, 106623001, 106623030, 106623207.

Citrate cycle (TCA cycle, Krebs cycle) (module M00009, complete in this genome):
1. Acetyl-CoA + Oxaloacetate <=> Citrate. Citrate + CoA <=> Acetyl-CoA + H2O + Oxaloacetate (R00351, EC 2.3.3.1). Catalysed by citrate synthase: kdn (106615101), 106627246.
2. Citrate => Isocitrate. Citrate <=> cis-Aconitate + H2O (R01325, EC 4.2.1.3). Catalysed by aconitate hydratase: 106617264, mAcon1 (106618849). Then: Isocitrate <=> cis-Aconitate + H2O (R01900, EC 4.2.1.3). Catalysed by aconitate hydratase: 106617264, mAcon1. Alternatively: Citrate <=> Isocitrate (R01324, EC 4.2.1.3). Catalysed by aconitate hydratase: 106617264, mAcon1.
3. Isocitrate => 2-Oxoglutarate. Isocitrate + NADP+ <=> Oxalosuccinate + NADPH + H+ (R01899, EC 1.1.1.42). Catalysed by isocitrate dehydrogenase: Idh (106621700). Then: Oxalosuccinate <=> 2-Oxoglutarate + CO2 (R00268, EC 1.1.1.42). Catalysed by isocitrate dehydrogenase: Idh. Alternatively: Isocitrate + NADP+ <=> 2-Oxoglutarate + CO2 + NADPH + H+ (R00267, EC 1.1.1.42). Catalysed by isocitrate dehydrogenase: Idh. Alternatively: Isocitrate + NAD+ <=> 2-Oxoglutarate + CO2 + NADH + H+ (R00709, EC 1.1.1.41). Catalysed by isocitrate dehydrogenase (NAD+): Idh3g (106615972), Idh3b (106621361), Idh3a (106621531).
4. 2-Oxoglutarate + Enzyme N6-(lipoyl)lysine => [Dihydrolipoyllysine-residue succinyltransferase] S-succinyldihydrolipoyllysine. 2-Oxoglutarate + Thiamin diphosphate <=> 3-Carboxy-1-hydroxypropyl-ThPP + CO2 (R00621, EC 1.2.4.2). Catalysed by 2-oxoglutarate dehydrogenase E1 component: 106619556. Then: 3-Carboxy-1-hydroxypropyl-ThPP + Enzyme N6-(lipoyl)lysine <=> [Dihydrolipoyllysine-residue succinyltransferase] S-succinyldihydrolipoyllysine + Thiamin diphosphate (R03316, EC 1.2.4.2). Catalysed by 2-oxoglutarate dehydrogenase E1 component: 106619556. Alternatively: 2-Oxoglutarate + Enzyme N6-(lipoyl)lysine <=> [Dihydrolipoyllysine-residue succinyltransferase] S-succinyldihydrolipoyllysine + CO2 (R01700, EC 1.2.4.2). Catalysed by 2-oxoglutarate dehydrogenase E1 component: 106619556.
5. [Dihydrolipoyllysine-residue succinyltransferase] S-succinyldihydrolipoyllysine => Succinyl-CoA + Enzyme N6-(dihydrolipoyl)lysine. Succinyl-CoA + Enzyme N6-(dihydrolipoyl)lysine <=> CoA + [Dihydrolipoyllysine-residue succinyltransferase] S-succinyldihydrolipoyllysine (R02570, EC 2.3.1.61). Catalysed by 2-oxoglutarate dehydrogenase E2 component (dihydrolipoamide succinyltransferase): 106622058.
6. Enzyme N6-(dihydrolipoyl)lysine => Enzyme N6-(lipoyl)lysine. Enzyme N6-(dihydrolipoyl)lysine + NAD+ <=> Enzyme N6-(lipoyl)lysine + NADH + H+ (R07618, EC 1.8.1.4). Catalysed by dihydrolipoyl dehydrogenase: 106616341.
7. Succinyl-CoA <=> Succinate. GTP + Succinate + CoA <=> GDP + Orthophosphate + Succinyl-CoA (R00432, EC 6.2.1.4). Catalysed by succinyl-CoA synthetase alpha subunit: 106616593, Scsalpha1 (106617328); succinyl-CoA synthetase beta subunit: ScsbetaG (106615866), ScsbetaA (106619104). Alternatively: ITP + Succinate + CoA <=> IDP + Orthophosphate + Succinyl-CoA (R00727, EC 6.2.1.4). Catalysed by succinyl-CoA synthetase alpha subunit: 106616593, Scsalpha1; succinyl-CoA synthetase beta subunit: ScsbetaG, ScsbetaA.
8. Succinate <=> Fumarate. Quinone + Succinate <=> Hydroquinone + Fumarate (R02164, EC 1.3.5.1). Catalysed by succinate dehydrogenase (ubiquinone) flavoprotein subunit: SdhA (106619904), 106619909; succinate dehydrogenase (ubiquinone) iron-sulfur subunit: 106614702, SdhB (106627966); succinate dehydrogenase (ubiquinone) cytochrome b560 subunit: SdhC (106620134); succinate dehydrogenase (ubiquinone) membrane anchor subunit: SdhD (106614613).
9. Fumarate <=> (S)-Malate. (S)-Malate <=> Fumarate + H2O (R01082, EC 4.2.1.2). Catalysed by fumarate hydratase, class II: 106614915, 106617491.
10. (S)-Malate <=> Oxaloacetate. (S)-Malate + NAD+ <=> Oxaloacetate + NADH + H+ (R00342, EC 1.1.1.37). Catalysed by malate dehydrogenase: Mdh1 (106617352), 138856128; malate dehydrogenase: Mdh2 (106616559), 106621804, 106623902.

Malonate semialdehyde pathway, propanoyl-CoA => acetyl-CoA (module M00013, complete in this genome):
1. Propanoyl-CoA => Propenoyl-CoA. Electron-transferring flavoprotein + Propanoyl-CoA <=> Reduced electron-transferring flavoprotein + Propenoyl-CoA (R04432, EC 1.3.8.1). Catalysed by butyryl-CoA dehydrogenase: Arc42 (106624931).
2. Propenoyl-CoA => 3-Hydroxypropionyl-CoA. 3-Hydroxypropionyl-CoA <=> Propenoyl-CoA + H2O (R03045, EC 4.2.1.17). Catalysed by enoyl-CoA hydratase: Echs1 (106622863).
3. 3-Hydroxypropionyl-CoA => 3-Hydroxypropanoate. 3-Hydroxypropanoate + CoA <=> 3-Hydroxypropionyl-CoA + H2O (R03158, EC 3.1.2.4). Catalysed by 3-hydroxyisobutyryl-CoA hydrolase: Hibch (106622882).
4. 3-Hydroxypropanoate => 3-Oxopropanoate. 3-Hydroxypropanoate + NAD+ <=> 3-Oxopropanoate + NADH + H+ (R01608, EC 1.1.1.59). Catalysed by 3-hydroxyisobutyrate/3-hydroxypropionate dehydrogenase: 106627239.
5. 3-Oxopropanoate => Acetyl-CoA. 3-Oxopropanoate + CoA + NAD+ <=> Acetyl-CoA + CO2 + NADH + H+ (R00705, EC 1.2.1.18, 1.2.1.27). Catalysed by malonate-semialdehyde dehydrogenase (acetylating) / methylmalonate-semialdehyde dehydrogenase: 106617196. Alternatively: 3-Oxopropanoate + CoA + NADP+ <=> Acetyl-CoA + CO2 + NADPH + H+ (R00706, EC 1.2.1.18). Catalysed by malonate-semialdehyde dehydrogenase (acetylating) / methylmalonate-semialdehyde dehydrogenase: 106617196.

Glycine cleavage system (module M00621, complete in this genome):
1. Glycine + Lipoylprotein <=> [Protein]-S8-aminomethyldihydrolipoyllysine + CO2 (R03425, EC 1.4.4.2). Catalysed by glycine cleavage system P protein (glycine dehydrogenase): 106623396.
2. [Protein]-S8-aminomethyldihydrolipoyllysine + Tetrahydrofolate <=> Dihydrolipoylprotein + 5,10-Methylenetetrahydrofolate + Ammonia (R04125, EC 2.1.2.10). Catalysed by glycine cleavage system T protein (aminomethyltransferase): 106621196.
3. Dihydrolipoylprotein => Lipoylprotein. Dihydrolipoylprotein + NAD+ <=> Lipoylprotein + NADH + H+ (R03815, EC 1.8.1.4). Catalysed by dihydrolipoyl dehydrogenase: 106616341.
4. From the substrate of step 2: Glycine + Tetrahydrofolate => Ammonia + 5,10-Methylenetetrahydrofolate. Glycine + Tetrahydrofolate + NAD+ <=> 5,10-Methylenetetrahydrofolate + Ammonia + CO2 + NADH + H+ (R01221, EC 1.4.1.27). Catalysed by glycine cleavage system P protein (glycine dehydrogenase): 106623396; dihydrolipoyl dehydrogenase: 106616341; glycine cleavage system T protein (aminomethyltransferase): 106621196; glycine cleavage system H protein: ppl (106627397).

Serine biosynthesis, glycerate-3P => serine (module M00020, complete in this genome):
1. 3-Phospho-D-glycerate => 3-Phosphonooxypyruvate. 3-Phospho-D-glycerate + NAD+ <=> 3-Phosphonooxypyruvate + NADH + H+ (R01513, EC 1.1.1.95). Catalysed by D-3-phosphoglycerate dehydrogenase / 2-oxoglutarate reductase: 106625859.
2. 3-Phosphonooxypyruvate => O-Phospho-L-serine. O-Phospho-L-serine + 2-Oxoglutarate <=> 3-Phosphonooxypyruvate + L-Glutamate (R04173, EC 2.6.1.52). Catalysed by phosphoserine aminotransferase: 106623200.
3. O-Phospho-L-serine => L-Serine. O-Phospho-L-serine + H2O <=> L-Serine + Orthophosphate (R00582, EC 3.1.3.3). Catalysed by phosphoserine phosphatase: aay (106615212).

Reductive pentose phosphate cycle (Calvin cycle) (module M00165, partly present):
1. CO2 + D-Ribulose 1,5-bisphosphate => 3-Phospho-D-glycerate. Reaction R00024. No gene is listed for this step.
2. 3-Phospho-D-glycerate <=> 3-Phospho-D-glyceroyl phosphate. Reaction R01512 (Pgk), as in step 7 of module M00001.
3. 3-Phospho-D-glyceroyl phosphate <=> D-Glyceraldehyde 3-phosphate. Reaction R01061 (Gapdh2, 106617017, 106620310), as in step 6 of module M00001.
4. D-Glyceraldehyde 3-phosphate <=> Glycerone phosphate. Reaction R01015 (Tpi), as in step 5 of module M00001.
5. D-Glyceraldehyde 3-phosphate + Glycerone phosphate <=> D-Fructose 1,6-bisphosphate. Reaction R01068 (Ald1, 106616200, 106625110), as in step 4 of module M00001.
6. D-Fructose 1,6-bisphosphate => D-Fructose 6-phosphate. D-Fructose 1,6-bisphosphate + H2O <=> D-Fructose 6-phosphate + Orthophosphate (R00762, EC 3.1.3.11). Catalysed by fructose-1,6-bisphosphatase I: fbp (106617923).
7. D-Fructose 6-phosphate + D-Glyceraldehyde 3-phosphate <=> D-Erythrose 4-phosphate + D-Xylulose 5-phosphate. Reaction R01067 (106617446, 106624639), as in step 8 of module M00004.
8. D-Erythrose 4-phosphate + Glycerone phosphate => Sedoheptulose 1,7-bisphosphate. Sedoheptulose 1,7-bisphosphate <=> Glycerone phosphate + D-Erythrose 4-phosphate (R01829, EC 4.1.2.13). Catalysed by fructose-bisphosphate aldolase, class I: Ald1, 106616200, 106625110.
9. From the product of step 7: D-Erythrose 4-phosphate + D-Fructose 6-phosphate <=> Sedoheptulose 7-phosphate + D-Glyceraldehyde 3-phosphate. Reaction R08575 (Taldo), as in step 7 of module M00004.
10. From the product of step 8: Sedoheptulose 1,7-bisphosphate => Sedoheptulose 7-phosphate. Reaction R01845. No gene is listed for this step.
11. Sedoheptulose 7-phosphate + D-Glyceraldehyde 3-phosphate <=> D-Ribose 5-phosphate + D-Xylulose 5-phosphate. Reaction R01641 (106617446, 106624639), as in step 6 of module M00004.
12. D-Ribose 5-phosphate <=> D-Ribulose 5-phosphate. Reaction R01056 (Rpi), as in step 5 of module M00004.
13. From the product of step 11: D-Xylulose 5-phosphate <=> D-Ribulose 5-phosphate. Reaction R01529 (Rpe), as in step 4 of module M00004.
14. D-Ribulose 5-phosphate => D-Ribulose 1,5-bisphosphate. Reaction R01523. No gene is listed for this step.

Photorespiration (module M00532, partly present):
1. D-Ribulose 1,5-bisphosphate => 2-Phosphoglycolate + 3-Phospho-D-glycerate. Reaction R03140. No gene is listed for this step.
2. 2-Phosphoglycolate => Glycolate. 2-Phosphoglycolate + H2O <=> Glycolate + Orthophosphate (R01334, EC 3.1.3.18). Catalysed by phosphoglycolate phosphatase: 106616342, 106616352, 106616360.
3. Glycolate + Oxygen <=> Glyoxylate + Hydrogen peroxide (R00475, EC 1.1.3.15). Catalysed by (S)-2-hydroxy-acid oxidase: Hao (106618141).
4. Hydrogen peroxide => Oxygen. 2 Hydrogen peroxide <=> Oxygen + 2 H2O (R00009, EC 1.11.1.6). Catalysed by catalase: 106620707.
5. From the product of step 3: Glyoxylate + L-Glutamate => 2-Oxoglutarate + Glycine. Glycine + 2-Oxoglutarate <=> Glyoxylate + L-Glutamate (R00372, EC 2.6.1.44). Catalysed by alanine-glyoxylate transaminase / (R)-3-amino-2-methylpropionate-pyruvate transaminase: 106623603; alanine-glyoxylate transaminase / serine-glyoxylate transaminase / serine-pyruvate transaminase: Agxt (106616426).
* Alternative to step 5: Glyoxylate => Glycine. L-Alanine + Glyoxylate <=> Pyruvate + Glycine (R00369, EC 2.6.1.44). Catalysed by alanine-glyoxylate transaminase / (R)-3-amino-2-methylpropionate-pyruvate transaminase: 106623603; alanine-glyoxylate transaminase / serine-glyoxylate transaminase / serine-pyruvate transaminase: Agxt.
6. Glycine => L-Serine. 5,10-Methylenetetrahydrofolate + Glycine + H2O <=> Tetrahydrofolate + L-Serine (R00945, EC 2.1.2.1). Catalysed by glycine hydroxymethyltransferase: Shmt (106623780).
7. L-Serine + Glyoxylate <=> Hydroxypyruvate + Glycine (R00588, EC 2.6.1.45). Catalysed by alanine-glyoxylate transaminase / serine-glyoxylate transaminase / serine-pyruvate transaminase: Agxt.
8. Hydroxypyruvate => D-Glycerate. Reaction R01388 or R01392. No gene is listed for this step.
9. D-Glycerate => 3-Phospho-D-glycerate. Reaction R01514. No gene is listed for this step.
10. From the product of step 7: Glycine => Ammonia. Reaction R01221 (106623396, 106616341, 106621196, ppl), as in step 4 of module M00621.

Further reactions:
* Crotonoyl-CoA <=> (S)-3-Hydroxybutanoyl-CoA. (S)-3-Hydroxybutanoyl-CoA <=> Crotonoyl-CoA + H2O (R03026, EC 4.2.1.17). Catalysed by enoyl-CoA hydratase: Echs1.
* Acetoacetyl-CoA <=> Acetyl-CoA. 2 Acetyl-CoA <=> CoA + Acetoacetyl-CoA (R00238, EC 2.3.1.9). Catalysed by acetyl-CoA C-acetyltransferase: 106616184, Acat2 (106621667), Acat1 (106626944).
* Pyruvate => Oxaloacetate. ATP + Pyruvate + HCO3- <=> ADP + Orthophosphate + Oxaloacetate (R00344, EC 6.4.1.1). Catalysed by pyruvate carboxylase: PCB (106617892).
* D-Glycerate => 2-Phospho-D-glycerate. D-Glycerate + ATP <=> 2-Phospho-D-glycerate + ADP (R08572, EC 2.7.1.165). Catalysed by glycerate 2-kinase: 106619393.
* Oxaloacetate <=> L-Aspartate. L-Aspartate + 2-Oxoglutarate <=> Oxaloacetate + L-Glutamate (R00355, EC 2.6.1.1). Catalysed by aspartate aminotransferase, cytoplasmic: Got1 (106620392); aspartate aminotransferase, mitochondrial: 106617101, 106617105.
* Pyruvate <=> L-Alanine. L-Alanine + 2-Oxoglutarate <=> Pyruvate + L-Glutamate (R00258, EC 2.6.1.2). Catalysed by alanine transaminase: 106614423.
* Acetate => Acetyl-CoA. ATP + Acetate + CoA <=> AMP + Diphosphate + Acetyl-CoA (R00235, EC 6.2.1.1). Catalysed by acetyl-CoA synthetase: AcCoAS (106627476).
* (S)-Malate <=> Pyruvate + CO2. (S)-Malate + NADP+ <=> Pyruvate + CO2 + NADPH + H+ (R00216, EC 1.1.1.40). Catalysed by malate dehydrogenase (oxaloacetate-decarboxylating)(NADP+): Men-b (106615163), Men (106621800).
* D-Ribose 5-phosphate <=> 5-Phospho-alpha-D-ribose 1-diphosphate. ATP + D-Ribose 5-phosphate <=> AMP + 5-Phospho-alpha-D-ribose 1-diphosphate (R01049, EC 2.7.6.1). Catalysed by ribose-phosphate pyrophosphokinase: Prps (106621682).
* 2-Oxoglutarate <=> L-Glutamate. L-Glutamate + NADP+ + H2O <=> 2-Oxoglutarate + Ammonia + NADPH + H+ (R00248, EC 1.4.1.3). Catalysed by glutamate dehydrogenase (NAD(P)+): Gdh (106623867), bb8 (106625530).
* Pyruvate => Acetyl-CoA. Pyruvate + CoA + NAD+ <=> Acetyl-CoA + CO2 + NADH + H+ (R00209, EC 1.2.1.104). Catalysed by pyruvate dehydrogenase E1 component subunit alpha: 106620156, 106620171, 118683659; pyruvate dehydrogenase E1 component subunit beta: Pdhb (106615208); dihydrolipoyl dehydrogenase: 106616341; pyruvate dehydrogenase E2 component (dihydrolipoyllysine-residue acetyltransferase): muc (106616756).
* Butanoyl-CoA => Crotonoyl-CoA. Butanoyl-CoA + FAD <=> FADH2 + Crotonoyl-CoA (R01175, EC 1.3.8.1). Catalysed by butyryl-CoA dehydrogenase: Arc42.
* 2-Oxoglutarate => Succinyl-CoA. 2-Oxoglutarate + CoA + NAD+ <=> Succinyl-CoA + CO2 + NADH + H+ (R08549, EC 1.2.1.105). Catalysed by 2-oxoglutarate dehydrogenase E1 component: 106619556; dihydrolipoyl dehydrogenase: 106616341; 2-oxoglutarate dehydrogenase E2 component (dihydrolipoamide succinyltransferase): 106622058.
* alpha-D-Glucose 6-phosphate <=> beta-D-Fructose 6-phosphate (R02740, EC 5.3.1.9). Catalysed by glucose-6-phosphate isomerase: Pgi.
* L-Serine => Ammonia + Pyruvate. L-Serine <=> Pyruvate + Ammonia (R00220, EC 4.3.1.19). Catalysed by threonine dehydratase: 106620947, 106620948.
* Formaldehyde => Formate. S-Formylglutathione + H2O <=> Formate + Glutathione (R00527, EC 3.1.2.12). Catalysed by S-formylglutathione hydrolase: 106616523.
* Formaldehyde => Formate. S-(Hydroxymethyl)glutathione + NAD+ <=> S-Formylglutathione + NADH + H+ (R06983, EC 1.1.1.284). Catalysed by S-(hydroxymethyl)glutathione dehydrogenase / alcohol dehydrogenase: Fdh (106616522).

Modules complete in this genome:
* Serine biosynthesis, glycerate-3P => serine (M00020)
* Citrate cycle, first carbon oxidation, oxaloacetate => 2-oxoglutarate (M00010)
* Citrate cycle, second carbon oxidation, 2-oxoglutarate => oxaloacetate (M00011)
* Glycolysis, core module involving three-carbon compounds (M00002)
* Pentose phosphate pathway (Pentose phosphate cycle) (M00004)
* PRPP biosynthesis, ribose-5P => PRPP (M00005)
* Pentose phosphate pathway, oxidative phase, glucose-6P => ribulose-5P (M00006)
* Glycolysis (Embden-Meyerhof pathway), glucose => pyruvate (M00001)
* Pentose phosphate pathway, non-oxidative phase, fructose-6P => ribose-5P (M00007)
* Citrate cycle (TCA cycle, Krebs cycle) (M00009)
* Malonate semialdehyde pathway, propanoyl-CoA => acetyl-CoA (M00013)
* Glycine cleavage system (M00621)
* Pyruvate oxidation, pyruvate => acetyl-CoA (M00307)
